Gut microbiome atlas model msp_0245: Ubiquinone and other terpenoid-quinone biosynthesis
Organism: Megasphaera massiliensis (metagenomic species pangenome msp_0245)
12 reactions.
The model file names no subsystems; reactions are grouped by the subsystem or pathway that their identifiers have in BiGG, VMH, KEGG or MetaCyc, so a group may be only a fragment of its pathway.

- 2-Oxoglutarate + L-Tyrosine <=> L-Glutamate + p-hydroxyphenylpyruvate in the cytosol. L-Tyrosine:2-oxoglutarate aminotransferase (EC 2.6.1.1, 2.6.1.1, 2.6.1.9, 2.6.1.5, 2.6.1.57, 2.6.1.9), no gene assigned.
- O2 + p-hydroxyphenylpyruvate => CO2 + Homogentisate in the cytosol. 4-Hydroxyphenylpyruvate:oxygen oxidoreductase (EC 1.13.11.27), no gene assigned.
- S-Adenosyl-L-methionine + 2-Octaprenyl-6-hydroxyphenol => S-Adenosyl-homocysteine + H+ + 2-Octaprenyl-6-methoxyphenol in the cytosol. 2-octaprenyl-6-hydroxyphenol methylase (EC 2.1.1.64), no gene assigned.
- S-Adenosyl-L-methionine + 2-Octaprenyl-3-methyl-5-hydroxy-6-methoxy-1,4-benzoquinone <=> S-Adenosyl-homocysteine + Ubiquinone-8 in the cytosol. 3-demethylubiquinone-9 3-o-methyltransferase (EC 2.1.1.64), no gene assigned.
- S-Adenosyl-L-methionine + 3-Polyprenylcatechol <=> S-Adenosyl-homocysteine + 2-Polyprenyl-6-methoxyphenol in the cytosol. S-adenosyl-L-methionine:3-polyprenylcatechol 1-O-methyltransferase (EC 2.1.1.-), no gene assigned.
- S-Adenosyl-L-methionine + 2-Octaprenyl-6-methoxy-1,4-benzoquinone => S-Adenosyl-homocysteine + H+ + 2-Octaprenyl-3-methyl-6-methoxy-1,4-benzoquinone in the cytosol. rxn03397 (EC 2.1.1.-), no gene assigned.
- S-Adenosyl-L-methionine + Demethylphylloquinone => S-Adenosyl-homocysteine + H+ + Vitamin K1 in the cytosol. rxn04674 (EC 2.1.1.-), no gene assigned.
- S-Adenosyl-L-methionine + gamma-Tocopherol => S-Adenosyl-homocysteine + H+ + Vitamin E in the cytosol. S-adenosyl-L-methionine:gamma-tocopherol 5-O-methyltransferase (EC 2.1.1.95), no gene assigned.
- S-Adenosyl-L-methionine + H+ + 2dmmq7 => S-Adenosyl-homocysteine + mql7 in the cytosol. s-adenosylmethione:2-demethylmenaquinol methyltransferase (EC 2.1.1.-), no gene assigned.
- S-Adenosyl-L-methionine + 2-Methyl-6-phytylquinol => S-Adenosyl-homocysteine + H+ + 2,3-Dimethyl-5-phytylquinol in the cytosol. rxn07332 (EC 2.1.1.-, 2.1.1.295), no gene assigned.
- S-Adenosyl-L-methionine + delta-Tocopherol => S-Adenosyl-homocysteine + H+ + beta-Tocopherol in the cytosol. rxn07335 (EC 2.1.1.95), no gene assigned.
- 2-Oxoglutarate + H+ + Isochorismate => CO2 + 2-Succinyl-5-enolpyruvyl-6-hydroxy-3-cyclohexene-1-carboxylate in the cytosol. 2-succinyl-5-enolpyruvyl-6-hydroxy-3-cyclohexene-1-carboxylate (EC 2.2.1.9), no gene assigned.